ecoli_k12-draft (kshitijtandon/fisabio-gapseq-workshop): reductive glycine pathway of autotrophic CO2 fixation
Organism: an organism or community that the file does not name
10 reactions and 6 genes.

1. Acetate:CoA ligase (AMP-forming), EC 6.2.1.1
   ATP + CoA + Acetate -> PPi + H+ + AMP + Acetyl-CoA  (cytosol)
   Genes: NP_414869.1 or NP_418493.1

2. pyruvate ferredoxin oxidoreductase, EC 1.2.7.1
   H+ + CO2 + Acetyl-CoA + 2 Reducedferredoxin <-> Pyruvate + CoA + 2 Oxidizedferredoxin  (cytosol)

3. PDH2, EC 1.2.7.1, 1.2.7.2
   2 H+ + Pyruvate + CoA + FMN -> CO2 + Acetyl-CoA + FMNH2  (cytosol)

4. 2-oxobutanoate:ferredoxin 2-oxidoreductase (CoA-propionylating), EC 1.2.7.1, 1.2.7.2
   CoA + 2-Oxobutyrate + 2 Oxidizedferredoxin -> H+ + CO2 + Propionyl-CoA + 2 Reducedferredoxin  (cytosol)

5. ATP:acetate phosphotransferase, EC 2.7.2.15, 2.7.2.1
   ATP + Acetate <-> ADP + Acetylphosphate  (cytosol)
   Genes: NP_416799.1 or NP_416956.1 or NP_417585.2

6. ATP:acetate adenylyltransferase, EC 6.2.1.1
   ATP + Acetate -> PPi + Acetyl adenylate  (cytosol)
   Genes: NP_414869.1 or NP_418493.1

7. acetyl adenylate:CoA acetyltransferase, EC 6.2.1.1
   CoA + Acetyl adenylate -> H+ + AMP + Acetyl-CoA  (cytosol)
   Genes: NP_414869.1 or NP_418493.1

8. Formate:tetrahydrofolate ligase (ADP-forming), EC 6.3.4.3
   ATP + Formate + Tetrahydrofolate -> Phosphate + ADP + 10-Formyltetrahydrofolate  (cytosol)

9. 5,10-Methenyltetrahydrofolate 5-hydrolase(decyclizing), EC 3.5.4.9
   H2O + 5-10-Methenyltetrahydrofolate <-> H+ + 10-Formyltetrahydrofolate  (cytosol)
   Genes: NP_415062.1

10. 5,10-methylenetetrahydrofolate:NADP+ oxidoreductase, EC 1.5.1.5
   NADP + 5-10-Methylenetetrahydrofolate <-> NADPH + 5-10-Methenyltetrahydrofolate  (cytosol)
   Genes: NP_415062.1